A KEGG organism pathway
Organism: Clostridium beijerinckii ATCC 35702 (Prokaryotes > Bacteria > Clostridia > Clostridium)
Genes are placed on KEGG's reference pathway by orthology. The organism may not use every step.

## Reaction sequence 1
1. L-Glutamate => N-Acetyl-L-glutamate. Acetyl-CoA + L-Glutamate <=> CoA + N-Acetyl-L-glutamate (R00259, EC 2.3.1.1). Catalysed by glutamate N-acetyltransferase / amino-acid N-acetyltransferase: Cbs_4518; N-acetylglutamate synthase: Cbs_2911.
2. N-Acetyl-L-glutamate => N-Acetyl-L-glutamate 5-phosphate. ATP + N-Acetyl-L-glutamate <=> ADP + N-Acetyl-L-glutamate 5-phosphate (R02649, EC 2.7.2.8). Catalysed by acetylglutamate kinase: Cbs_4519.
3. N-Acetyl-L-glutamate 5-phosphate => N-Acetyl-L-glutamate 5-semialdehyde. N-Acetyl-L-glutamate 5-semialdehyde + Orthophosphate + NADP+ <=> N-Acetyl-L-glutamate 5-phosphate + NADPH + H+ (R03443, EC 1.2.1.38). Catalysed by N-acetyl-gamma-glutamyl-phosphate reductase: argC (Cbs_4517).
4. N-Acetyl-L-glutamate 5-semialdehyde => N-Acetylornithine. N-Acetylornithine + 2-Oxoglutarate <=> N-Acetyl-L-glutamate 5-semialdehyde + L-Glutamate (R02283, EC 2.6.1.11). Catalysed by acetylornithine/N-succinyldiaminopimelate aminotransferase: Cbs_4520.
5. N-Acetylornithine <=> L-Ornithine. N-Acetylornithine + L-Glutamate <=> L-Ornithine + N-Acetyl-L-glutamate (R02282, EC 2.3.1.35). Catalysed by glutamate N-acetyltransferase / amino-acid N-acetyltransferase: Cbs_4518.

## Reaction sequence 2
1. Carbamoyl phosphate + L-Ornithine => L-Citrulline. Carbamoyl phosphate + L-Ornithine <=> Orthophosphate + L-Citrulline (R01398, EC 2.1.3.3). Catalysed by ornithine carbamoyltransferase: Cbs_2446, Cbs_4521.
2. L-Citrulline + L-Aspartate => N-(L-Arginino)succinate. ATP + L-Citrulline + L-Aspartate <=> AMP + Diphosphate + N-(L-Arginino)succinate (R01954, EC 6.3.4.5). Catalysed by argininosuccinate synthase: Cbs_4515.
3. N-(L-Arginino)succinate => L-Arginine + Fumarate. N-(L-Arginino)succinate <=> Fumarate + L-Arginine (R01086, EC 4.3.2.1). Catalysed by argininosuccinate lyase: Cbs_4516.

## Reaction sequence 3 (genes listed for only part of it)
1. Ammonia => L-Glutamine. ATP + L-Glutamate + Ammonia <=> ADP + Orthophosphate + L-Glutamine (R00253, EC 6.3.1.2). Catalysed by glutamine synthetase: Cbs_0444, Cbs_4206.
2. L-Glutamine => Carbamoyl phosphate. 2 ATP + L-Glutamine + HCO3- + H2O <=> 2 ADP + Orthophosphate + L-Glutamate + Carbamoyl phosphate (R00575, EC 6.3.5.5). Catalysed by carbamoyl-phosphate synthase large subunit: carB (Cbs_0029); carbamoyl-phosphate synthase small subunit: Cbs_0028.
3. Carbamoyl phosphate => L-Citrulline. Reaction R01398 (Cbs_2446, Cbs_4521), as in step 1 of reaction sequence 2.
4. L-Citrulline => N-(L-Arginino)succinate. Reaction R01954 (Cbs_4515), as in step 2 of reaction sequence 2.
5. N-(L-Arginino)succinate => L-Arginine. Reaction R01086 (Cbs_4516), as in step 3 of reaction sequence 2.
6. L-Arginine => CO2 + Ammonia. Reaction R13308. No gene is listed for this step.

## Further reactions
  Ammonia <=> Carbamoyl phosphate. ATP + Ammonia + HCO3- <=> ADP + Carbamoyl phosphate + H2O (R00150, EC 2.7.2.2). Catalysed by carbamate kinase: Cbs_1969.
  L-Glutamine => Ammonia. L-Glutamine + H2O <=> L-Glutamate + Ammonia (R00256, EC 6.3.5.5). Catalysed by carbamoyl-phosphate synthase large subunit: carB; carbamoyl-phosphate synthase small subunit: Cbs_0028.
  2-Oxoglutarate => L-Glutamate. L-Aspartate + 2-Oxoglutarate <=> Oxaloacetate + L-Glutamate (R00355, EC 2.6.1.1). Catalysed by aspartate aminotransferase: Cbs_4316; aspartate aminotransferase: Cbs_4794.

This pathway is Arginine biosynthesis - Clostridium beijerinckii ATCC 35702.
KEGG pathway cbz00220
Class: Metabolism > Amino acid metabolism

## Modules complete in this genome
  Ornithine biosynthesis, glutamate => ornithine (M00028)
  Arginine biosynthesis, ornithine => arginine (M00844)
